One subsystem of Model Exported from COBRA Toolbox (emilpaulitz/PCM), a genome-scale metabolic model of an organism or community that the file does not name: 8 reactions and 70 genes (part 17 of 68).

(continued) ATTanz_1_1G59910 and ATTanz_1_1G70640 and ATTanz_1_2G14190 and ATTanz_1_2G29960 and ATTanz_1_3G30260 and ATTanz_1_4G28350 and ATTanz_1_5G66040 and AtCg00070 and AtCg00080 and AtCg00220 and AtCg00270 and AtCg00300 and AtCg00550 and AtCg00560 and AtCg00570 and AtCg00580 and AtCg00690 and AtCg00700) or (ATTanz_1_CG10040 and ATTanz_1_CG10430 and ATTanz_1_CG11030 and ATTanz_1_CG11040 and ATTanz_1_1G15490 and ATTanz_1_1G42390 and ATTanz_1_1G59910 and ATTanz_1_1G70640 and ATTanz_1_2G14190 and ATTanz_1_2G29960 and ATTanz_1_3G30260 and ATTanz_1_4G28350 and ATTanz_1_5G66040 and AtCg00070 and AtCg00080 and AtCg00220 and AtCg00270 and AtCg00300 and AtCg00550 and AtCg00560 and AtCg00570 and AtCg00580 and AtCg00690 and AtCg00700) or (ATTanz_1_CG10360 and ATTanz_1_CG10500 and ATTanz_1_CG10730 and ATTanz_1_CG10940 and ATTanz_1_1G15490 and ATTanz_1_1G42390 and ATTanz_1_1G59910 and ATTanz_1_1G70640 and ATTanz_1_2G14190 and ATTanz_1_2G29960 and ATTanz_1_3G30260 and ATTanz_1_4G28350 and ATTanz_1_5G66040 and AtCg00070 and AtCg00080 and AtCg00220 and AtCg00270 and AtCg00300 and AtCg00550 and AtCg00560 and AtCg00570 and AtCg00580 and AtCg00690 and AtCg00700) or (ATTanz_1_CG10110 and ATTanz_1_CG10430 and ATTanz_1_CG10730 and ATTanz_1_CG11260 and ATTanz_1_1G15490 and ATTanz_1_1G42390 and ATTanz_1_1G59910 and ATTanz_1_1G70640 and ATTanz_1_2G14190 and ATTanz_1_2G29960 and ATTanz_1_3G30260 and ATTanz_1_4G28350 and ATTanz_1_5G66040 and AtCg00070 and AtCg00080 and AtCg00220 and AtCg00270 and AtCg00300 and AtCg00550 and AtCg00560 and AtCg00570 and AtCg00580 and AtCg00690 and AtCg00700) or (ATTanz_1_CG10040 and ATTanz_1_CG10500 and ATTanz_1_CG10730 and ATTanz_1_CG11260 and ATTanz_1_1G15490 and ATTanz_1_1G42390 and ATTanz_1_1G59910 and ATTanz_1_1G70640 and ATTanz_1_2G14190 and ATTanz_1_2G29960 and ATTanz_1_3G30260 and ATTanz_1_4G28350 and ATTanz_1_5G66040 and AtCg00070 and AtCg00080 and AtCg00220 and AtCg00270 and AtCg00300 and AtCg00550 and AtCg00560 and AtCg00570 and AtCg00580 and AtCg00690 and AtCg00700) or (ATTanz_1_CG10110 and ATTanz_1_CG10540 and ATTanz_1_CG10930 and ATTanz_1_CG10940 and ATTanz_1_1G15490 and ATTanz_1_1G42390 and ATTanz_1_1G59910 and ATTanz_1_1G70640 and ATTanz_1_2G14190 and ATTanz_1_2G29960 and ATTanz_1_3G30260 and ATTanz_1_4G28350 and ATTanz_1_5G66040 and AtCg00070 and AtCg00080 and AtCg00220 and AtCg00270 and AtCg00300 and AtCg00550 and AtCg00560 and AtCg00570 and AtCg00580 and AtCg00690 and AtCg00700) or (ATTanz_1_CG10040 and ATTanz_1_CG10590 and ATTanz_1_CG10730 and ATTanz_1_CG11160 and ATTanz_1_1G15490 and ATTanz_1_1G42390 and ATTanz_1_1G59910 and ATTanz_1_1G70640 and ATTanz_1_2G14190 and ATTanz_1_2G29960 and ATTanz_1_3G30260 and ATTanz_1_4G28350 and ATTanz_1_5G66040 and AtCg00070 and AtCg00080 and AtCg00220 and AtCg00270 and AtCg00300 and AtCg00550 and AtCg00560 and AtCg00570 and AtCg00580 and AtCg00690 and AtCg00700) or (ATTanz_1_CG10300 and ATTanz_1_CG10540 and ATTanz_1_CG10730 and ATTanz_1_CG10940 and ATTanz_1_1G15490 and ATTanz_1_1G42390 and ATTanz_1_1G59910 and ATTanz_1_1G70640 and ATTanz_1_2G14190 and ATTanz_1_2G29960 and ATTanz_1_3G30260 and ATTanz_1_4G28350 and ATTanz_1_5G66040 and AtCg00070 and AtCg00080 and AtCg00220 and AtCg00270 and AtCg00300 and AtCg00550 and AtCg00560 and AtCg00570 and AtCg00580 and AtCg00690 and AtCg00700) or (ATTanz_1_CG10190 and ATTanz_1_CG10430 and ATTanz_1_CG10730 and ATTanz_1_CG11160 and ATTanz_1_1G15490 and ATTanz_1_1G42390 and ATTanz_1_1G59910 and ATTanz_1_1G70640 and ATTanz_1_2G14190 and ATTanz_1_2G29960 and ATTanz_1_3G30260 and ATTanz_1_4G28350 and ATTanz_1_5G66040 and AtCg00070 and AtCg00080 and AtCg00220 and AtCg00270 and AtCg00300 and AtCg00550 and AtCg00560 and AtCg00570 and AtCg00580 and AtCg00690 and AtCg00700) or (ATTanz_1_CG10110 and ATTanz_1_CG10430 and ATTanz_1_CG10940 and ATTanz_1_CG11030 and ATTanz_1_1G15490 and ATTanz_1_1G42390 and ATTanz_1_1G59910 and ATTanz_1_1G70640 and ATTanz_1_2G14190 and ATTanz_1_2G29960 and ATTanz_1_3G30260 and ATTanz_1_4G28350 and ATTanz_1_5G66040 and AtCg00070 and AtCg00080 and AtCg00220 and AtCg00270 and AtCg00300 and AtCg00550 and AtCg00560 and AtCg00570 and AtCg00580 and AtCg00690 and AtCg00700) or (ATTanz_1_CG10110 and ATTanz_1_CG10430 and ATTanz_1_CG10930 and ATTanz_1_CG11040 and ATTanz_1_1G15490 and ATTanz_1_1G42390 and ATTanz_1_1G59910 and ATTanz_1_1G70640 and ATTanz_1_2G14190 and ATTanz_1_2G29960 and ATTanz_1_3G30260 and ATTanz_1_4G28350 and ATTanz_1_5G66040 and AtCg00070 and AtCg00080 and AtCg00220 and AtCg00270 and AtCg00300 and AtCg00550 and AtCg00560 and AtCg00570 and AtCg00580 and AtCg00690 and AtCg00700) or (ATTanz_1_CG10040 and ATTanz_1_CG10500 and ATTanz_1_CG10940 and ATTanz_1_CG11030 and ATTanz_1_1G15490 and ATTanz_1_1G42390 and ATTanz_1_1G59910 and ATTanz_1_1G70640 and ATTanz_1_2G14190 and ATTanz_1_2G29960 and ATTanz_1_3G30260 and ATTanz_1_4G28350 and ATTanz_1_5G66040 and AtCg00070 and AtCg00080 and AtCg00220 and AtCg00270 and AtCg00300 and AtCg00550 and AtCg00560 and AtCg00570 and AtCg00580 and AtCg00690 and AtCg00700) or (ATTanz_1_CG10040 and ATTanz_1_CG10500 and ATTanz_1_CG10930 and ATTanz_1_CG11040 and ATTanz_1_1G15490 and ATTanz_1_1G42390 and ATTanz_1_1G59910 and ATTanz_1_1G70640 and ATTanz_1_2G14190 and ATTanz_1_2G29960 and ATTanz_1_3G30260 and ATTanz_1_4G28350 and ATTanz_1_5G66040 and AtCg00070 and AtCg00080 and AtCg00220 and AtCg00270 and AtCg00300 and AtCg00550 and AtCg00560 and AtCg00570 and AtCg00580 and AtCg00690 and AtCg00700) or (ATTanz_1_CG10300 and ATTanz_1_CG10430 and ATTanz_1_CG10730 and ATTanz_1_CG11040 and ATTanz_1_1G15490 and ATTanz_1_1G42390 and ATTanz_1_1G59910 and ATTanz_1_1G70640 and ATTanz_1_2G14190 and ATTanz_1_2G29960 and ATTanz_1_3G30260 and ATTanz_1_4G28350 and ATTanz_1_5G66040 and AtCg00070 and AtCg00080 and AtCg00220 and AtCg00270 and AtCg00300 and AtCg00550 and AtCg00560 and AtCg00570 and AtCg00580 and AtCg00690 and AtCg00700) or (ATTanz_1_CG10190 and ATTanz_1_CG10540 and ATTanz_1_CG10730 and ATTanz_1_CG11040 and ATTanz_1_1G15490 and ATTanz_1_1G42390 and ATTanz_1_1G59910 and ATTanz_1_1G70640 and ATTanz_1_2G14190 and ATTanz_1_2G29960 and ATTanz_1_3G30260 and ATTanz_1_4G28350 and ATTanz_1_5G66040 and AtCg00070 and AtCg00080 and AtCg00220 and AtCg00270 and AtCg00300 and AtCg00550 and AtCg00560 and AtCg00570 and AtCg00580 and AtCg00690 and AtCg00700) or (ATTanz_1_CG10110 and ATTanz_1_CG10500 and ATTanz_1_CG10730 and ATTanz_1_CG11160 and ATTanz_1_1G15490 and ATTanz_1_1G42390 and ATTanz_1_1G59910 and ATTanz_1_1G70640 and ATTanz_1_2G14190 and ATTanz_1_2G29960 and ATTanz_1_3G30260 and ATTanz_1_4G28350 and ATTanz_1_5G66040 and AtCg00070 and AtCg00080 and AtCg00220 and AtCg00270 and AtCg00300 and AtCg00550 and AtCg00560 and AtCg00570 and AtCg00580 and AtCg00690 and AtCg00700) or (ATTanz_1_CG10040 and ATTanz_1_CG10590 and ATTanz_1_CG10930 and ATTanz_1_CG10940 and ATTanz_1_1G15490 and ATTanz_1_1G42390 and ATTanz_1_1G59910 and ATTanz_1_1G70640 and ATTanz_1_2G14190 and ATTanz_1_2G29960 and ATTanz_1_3G30260 and ATTanz_1_4G28350 and ATTanz_1_5G66040 and AtCg00070 and AtCg00080 and AtCg00220 and AtCg00270 and AtCg00300 and AtCg00550 and AtCg00560 and AtCg00570 and AtCg00580 and AtCg00690 and AtCg00700) or (ATTanz_1_CG10190 and ATTanz_1_CG10430 and ATTanz_1_CG10930 and ATTanz_1_CG10940 and ATTanz_1_1G15490 and ATTanz_1_1G42390 and ATTanz_1_1G59910 and ATTanz_1_1G70640 and ATTanz_1_2G14190 and ATTanz_1_2G29960 and ATTanz_1_3G30260 and ATTanz_1_4G28350 and ATTanz_1_5G66040 and AtCg00070 and AtCg00080 and AtCg00220 and AtCg00270 and AtCg00300 and AtCg00550 and AtCg00560 and AtCg00570 and AtCg00580 and AtCg00690 and AtCg00700) or (ATTanz_1_CG10110 and ATTanz_1_CG10500 and ATTanz_1_CG10930 and ATTanz_1_CG10940 and ATTanz_1_1G15490 and ATTanz_1_1G42390 and ATTanz_1_1G59910 and ATTanz_1_1G70640 and ATTanz_1_2G14190 and ATTanz_1_2G29960 and ATTanz_1_3G30260 and ATTanz_1_4G28350 and ATTanz_1_5G66040 and AtCg00070 and AtCg00080 and AtCg00220 and AtCg00270 and AtCg00300 and AtCg00550 and AtCg00560 and AtCg00570 and AtCg00580 and AtCg00690 and AtCg00700) or (ATTanz_1_CG10300 and ATTanz_1_CG10500 and ATTanz_1_CG10730 and ATTanz_1_CG10940 and ATTanz_1_1G15490 and ATTanz_1_1G42390 and ATTanz_1_1G59910 and ATTanz_1_1G70640 and ATTanz_1_2G14190 and ATTanz_1_2G29960 and ATTanz_1_3G30260 and ATTanz_1_4G28350 and ATTanz_1_5G66040 and AtCg00070 and AtCg00080 and AtCg00220 and AtCg00270 and AtCg00300 and AtCg00550 and AtCg00560 and AtCg00570 and AtCg00580 and AtCg00690 and AtCg00700) or (ATTanz_1_CG10110 and ATTanz_1_CG10590 and ATTanz_1_CG10730 and ATTanz_1_CG11040 and ATTanz_1_1G15490 and ATTanz_1_1G42390 and ATTanz_1_1G59910 and ATTanz_1_1G70640 and ATTanz_1_2G14190 and ATTanz_1_2G29960 and ATTanz_1_3G30260 and ATTanz_1_4G28350 and ATTanz_1_5G66040 and AtCg00070 and AtCg00080 and AtCg00220 and AtCg00270 and AtCg00300 and AtCg00550 and AtCg00560 and AtCg00570 and AtCg00580 and AtCg00690 and AtCg00700) or (ATTanz_1_CG10040 and ATTanz_1_CG10540 and ATTanz_1_CG10730 and ATTanz_1_CG11160 and ATTanz_1_1G15490 and ATTanz_1_1G42390 and ATTanz_1_1G59910 and ATTanz_1_1G70640 and ATTanz_1_2G14190 and ATTanz_1_2G29960 and ATTanz_1_3G30260 and ATTanz_1_4G28350 and ATTanz_1_5G66040 and AtCg00070 and AtCg00080 and AtCg00220 and AtCg00270 and AtCg00300 and AtCg00550 and AtCg00560 and AtCg00570 and AtCg00580 and AtCg00690 and AtCg00700) or (ATTanz_1_CG10360 and ATTanz_1_CG10430 and ATTanz_1_CG10730 and ATTanz_1_CG10940 and ATTanz_1_1G15490 and ATTanz_1_1G42390 and ATTanz_1_1G59910 and ATTanz_1_1G70640 and ATTanz_1_2G14190 and ATTanz_1_2G29960 and ATTanz_1_3G30260 and ATTanz_1_4G28350 and ATTanz_1_5G66040 and AtCg00070 and AtCg00080 and AtCg00220 and AtCg00270 and AtCg00300 and AtCg00550 and AtCg00560 and AtCg00570 and AtCg00580 and AtCg00690 and AtCg00700) or (ATTanz_1_CG10190 and ATTanz_1_CG10500 and ATTanz_1_CG10730 and ATTanz_1_CG11040 and ATTanz_1_1G15490 and ATTanz_1_1G42390 and ATTanz_1_1G59910 and ATTanz_1_1G70640 and ATTanz_1_2G14190 and ATTanz_1_2G29960 and ATTanz_1_3G30260 and ATTanz_1_4G28350 and ATTanz_1_5G66040 and AtCg00070 and AtCg00080 and AtCg00220 and AtCg00270 and AtCg00300 and AtCg00550 and AtCg00560 and AtCg00570 and AtCg00580 and AtCg00690 and AtCg00700) or (ATTanz_1_CG10040 and ATTanz_1_CG10430 and ATTanz_1_CG10730 and ATTanz_1_CG11260 and ATTanz_1_1G15490 and ATTanz_1_1G42390 and ATTanz_1_1G59910 and ATTanz_1_1G70640 and ATTanz_1_2G14190 and ATTanz_1_2G29960 and ATTanz_1_3G30260 and ATTanz_1_4G28350 and ATTanz_1_5G66040 and AtCg00070 and AtCg00080 and AtCg00220 and AtCg00270 and AtCg00300 and AtCg00550 and AtCg00560 and AtCg00570 and AtCg00580 and AtCg00690 and AtCg00700) or (ATTanz_1_CG10190 and ATTanz_1_CG10590 and ATTanz_1_CG10730 and ATTanz_1_CG10940 and ATTanz_1_1G15490 and ATTanz_1_1G42390 and ATTanz_1_1G59910 and ATTanz_1_1G70640 and ATTanz_1_2G14190 and ATTanz_1_2G29960 and ATTanz_1_3G30260 and ATTanz_1_4G28350 and ATTanz_1_5G66040 and AtCg00070 and AtCg00080 and AtCg00220 and AtCg00270 and AtCg00300 and AtCg00550 and AtCg00560 and AtCg00570 and AtCg00580 and AtCg00690 and AtCg00700) or (ATTanz_1_CG10040 and ATTanz_1_CG10540 and ATTanz_1_CG10930 and ATTanz_1_CG10940 and ATTanz_1_1G15490 and ATTanz_1_1G42390 and ATTanz_1_1G59910 and ATTanz_1_1G70640 and ATTanz_1_2G14190 and ATTanz_1_2G29960 and ATTanz_1_3G30260 and ATTanz_1_4G28350 and ATTanz_1_5G66040 and AtCg00070 and AtCg00080 and AtCg00220 and AtCg00270 and AtCg00300 and AtCg00550 and AtCg00560 and AtCg00570 and AtCg00580 and AtCg00690 and AtCg00700) or (ATTanz_1_CG10040 and ATTanz_1_CG10430 and ATTanz_1_CG10940 and ATTanz_1_CG11030 and ATTanz_1_1G15490 and ATTanz_1_1G42390 and ATTanz_1_1G59910 and ATTanz_1_1G70640 and ATTanz_1_2G14190 and ATTanz_1_2G29960 and ATTanz_1_3G30260 and ATTanz_1_4G28350 and ATTanz_1_5G66040 and AtCg00070 and AtCg00080 and AtCg00220 and AtCg00270 and AtCg00300 and AtCg00550 and AtCg00560 and AtCg00570 and AtCg00580 and AtCg00690 and AtCg00700) or (ATTanz_1_CG10040 and ATTanz_1_CG10430 and ATTanz_1_CG10930 and ATTanz_1_CG11040 and ATTanz_1_1G15490 and ATTanz_1_1G42390 and ATTanz_1_1G59910 and ATTanz_1_1G70640 and ATTanz_1_2G14190 and ATTanz_1_2G29960 and ATTanz_1_3G30260 and ATTanz_1_4G28350 and ATTanz_1_5G66040 and AtCg00070 and AtCg00080 and AtCg00220 and AtCg00270 and AtCg00300 and AtCg00550 and AtCg00560 and AtCg00570 and AtCg00580 and AtCg00690 and AtCg00700) or (ATTanz_1_CG10110 and ATTanz_1_CG10430 and ATTanz_1_CG10730 and ATTanz_1_CG11160 and ATTanz_1_1G15490 and ATTanz_1_1G42390 and ATTanz_1_1G59910 and ATTanz_1_1G70640 and ATTanz_1_2G14190 and ATTanz_1_2G29960 and ATTanz_1_3G30260 and ATTanz_1_4G28350 and ATTanz_1_5G66040 and AtCg00070 and AtCg00080 and AtCg00220 and AtCg00270 and AtCg00300 and AtCg00550 and AtCg00560 and AtCg00570 and AtCg00580 and AtCg00690 and AtCg00700) or (ATTanz_1_CG10040 and ATTanz_1_CG10500 and ATTanz_1_CG10730 and ATTanz_1_CG11160 and ATTanz_1_1G15490 and ATTanz_1_1G42390 and ATTanz_1_1G59910 and ATTanz_1_1G70640 and ATTanz_1_2G14190 and ATTanz_1_2G29960 and ATTanz_1_3G30260 and ATTanz_1_4G28350 and ATTanz_1_5G66040 and AtCg00070 and AtCg00080 and AtCg00220 and AtCg00270 and AtCg00300 and AtCg00550 and AtCg00560 and AtCg00570 and AtCg00580 and AtCg00690 and AtCg00700) or (ATTanz_1_CG10110 and ATTanz_1_CG10540 and ATTanz_1_CG10730 and ATTanz_1_CG11040 and ATTanz_1_1G15490 and ATTanz_1_1G42390 and ATTanz_1_1G59910 and ATTanz_1_1G70640 and ATTanz_1_2G14190 and ATTanz_1_2G29960 and ATTanz_1_3G30260 and ATTanz_1_4G28350 and ATTanz_1_5G66040 and AtCg00070 and AtCg00080 and AtCg00220 and AtCg00270 and AtCg00300 and AtCg00550 and AtCg00560 and AtCg00570 and AtCg00580 and AtCg00690 and AtCg00700) or (ATTanz_1_CG10110 and ATTanz_1_CG10430 and ATTanz_1_CG10930 and ATTanz_1_CG10940 and ATTanz_1_1G15490 and ATTanz_1_1G42390 and ATTanz_1_1G59910 and ATTanz_1_1G70640 and ATTanz_1_2G14190 and ATTanz_1_2G29960 and ATTanz_1_3G30260 and ATTanz_1_4G28350 and ATTanz_1_5G66040 and AtCg00070 and AtCg00080 and AtCg00220 and AtCg00270 and AtCg00300 and AtCg00550 and AtCg00560 and AtCg00570 and AtCg00580 and AtCg00690 and AtCg00700) or (ATTanz_1_CG10040 and ATTanz_1_CG10500 and ATTanz_1_CG10930 and ATTanz_1_CG10940 and ATTanz_1_1G15490 and ATTanz_1_1G42390 and ATTanz_1_1G59910 and ATTanz_1_1G70640 and ATTanz_1_2G14190 and ATTanz_1_2G29960 and ATTanz_1_3G30260 and ATTanz_1_4G28350 and ATTanz_1_5G66040 and AtCg00070 and AtCg00080 and AtCg00220 and AtCg00270 and AtCg00300 and AtCg00550 and AtCg00560 and AtCg00570 and AtCg00580 and AtCg00690 and AtCg00700) or (ATTanz_1_CG10300 and ATTanz_1_CG10430 and ATTanz_1_CG10730 and ATTanz_1_CG10940 and ATTanz_1_1G15490 and ATTanz_1_1G42390 and ATTanz_1_1G59910 and ATTanz_1_1G70640 and ATTanz_1_2G14190 and ATTanz_1_2G29960 and ATTanz_1_3G30260 and ATTanz_1_4G28350 and ATTanz_1_5G66040 and AtCg00070 and AtCg00080 and AtCg00220 and AtCg00270 and AtCg00300 and AtCg00550 and AtCg00560 and AtCg00570 and AtCg00580 and AtCg00690 and AtCg00700) or (ATTanz_1_CG10190 and ATTanz_1_CG10540 and ATTanz_1_CG10730 and ATTanz_1_CG10940 and ATTanz_1_1G15490 and ATTanz_1_1G42390 and ATTanz_1_1G59910 and ATTanz_1_1G70640 and ATTanz_1_2G14190 and ATTanz_1_2G29960 and ATTanz_1_3G30260 and ATTanz_1_4G28350 and ATTanz_1_5G66040 and AtCg00070 and AtCg00080 and AtCg00220 and AtCg00270 and AtCg00300 and AtCg00550 and AtCg00560 and AtCg00570 and AtCg00580 and AtCg00690 and AtCg00700) or (ATTanz_1_CG10040 and ATTanz_1_CG10590 and ATTanz_1_CG10730 and ATTanz_1_CG11040 and ATTanz_1_1G15490 and ATTanz_1_1G42390 and ATTanz_1_1G59910 and ATTanz_1_1G70640 and ATTanz_1_2G14190 and ATTanz_1_2G29960 and ATTanz_1_3G30260 and ATTanz_1_4G28350 and ATTanz_1_5G66040 and AtCg00070 and AtCg00080 and AtCg00220 and AtCg00270 and AtCg00300 and AtCg00550 and AtCg00560 and AtCg00570 and AtCg00580 and AtCg00690 and AtCg00700) or (ATTanz_1_CG10190 and ATTanz_1_CG10430 and ATTanz_1_CG10730 and ATTanz_1_CG11040 and ATTanz_1_1G15490 and ATTanz_1_1G42390 and ATTanz_1_1G59910 and ATTanz_1_1G70640 and ATTanz_1_2G14190 and ATTanz_1_2G29960 and ATTanz_1_3G30260 and ATTanz_1_4G28350 and ATTanz_1_5G66040 and AtCg00070 and AtCg00080 and AtCg00220 and AtCg00270 and AtCg00300 and AtCg00550 and AtCg00560 and AtCg00570 and AtCg00580 and AtCg00690 and AtCg00700) or (ATTanz_1_CG10110 and ATTanz_1_CG10500 and ATTanz_1_CG10730 and ATTanz_1_CG11040 and ATTanz_1_1G15490 and ATTanz_1_1G42390 and ATTanz_1_1G59910 and ATTanz_1_1G70640 and ATTanz_1_2G14190 and ATTanz_1_2G29960 and ATTanz_1_3G30260 and ATTanz_1_4G28350 and ATTanz_1_5G66040 and AtCg00070 and AtCg00080 and AtCg00220 and AtCg00270 and AtCg00300 and AtCg00550 and AtCg00560 and AtCg00570 and AtCg00580 and AtCg00690 and AtCg00700) or (ATTanz_1_CG10110 and ATTanz_1_CG10590 and ATTanz_1_CG10730 and ATTanz_1_CG10940 and ATTanz_1_1G15490 and ATTanz_1_1G42390 and ATTanz_1_1G59910 and ATTanz_1_1G70640 and ATTanz_1_2G14190 and ATTanz_1_2G29960 and ATTanz_1_3G30260 and ATTanz_1_4G28350 and ATTanz_1_5G66040 and AtCg00070 and AtCg00080 and AtCg00220 and AtCg00270 and AtCg00300 and AtCg00550 and AtCg00560 and AtCg00570 and AtCg00580 and AtCg00690 and AtCg00700) or (ATTanz_1_CG10190 and ATTanz_1_CG10500 and ATTanz_1_CG10730 and ATTanz_1_CG10940 and ATTanz_1_1G15490 and ATTanz_1_1G42390 and ATTanz_1_1G59910 and ATTanz_1_1G70640 and ATTanz_1_2G14190 and ATTanz_1_2G29960 and ATTanz_1_3G30260 and ATTanz_1_4G28350 and ATTanz_1_5G66040 and AtCg00070 and AtCg00080 and AtCg00220 and AtCg00270 and AtCg00300 and AtCg00550 and AtCg00560 and AtCg00570 and AtCg00580 and AtCg00690 and AtCg00700) or (ATTanz_1_CG10040 and ATTanz_1_CG10430 and ATTanz_1_CG10730 and ATTanz_1_CG11160 and ATTanz_1_1G15490 and ATTanz_1_1G42390 and ATTanz_1_1G59910 and ATTanz_1_1G70640 and ATTanz_1_2G14190 and ATTanz_1_2G29960 and ATTanz_1_3G30260 and ATTanz_1_4G28350 and ATTanz_1_5G66040 and AtCg00070 and AtCg00080 and AtCg00220 and AtCg00270 and AtCg00300 and AtCg00550 and AtCg00560 and AtCg00570 and AtCg00580 and AtCg00690 and AtCg00700) or (ATTanz_1_CG10040 and ATTanz_1_CG10540 and ATTanz_1_CG10730 and ATTanz_1_CG11040 and ATTanz_1_1G15490 and ATTanz_1_1G42390 and ATTanz_1_1G59910 and ATTanz_1_1G70640 and ATTanz_1_2G14190 and ATTanz_1_2G29960 and ATTanz_1_3G30260 and ATTanz_1_4G28350 and ATTanz_1_5G66040 and AtCg00070 and AtCg00080 and AtCg00220 and AtCg00270 and AtCg00300 and AtCg00550 and AtCg00560 and AtCg00570 and AtCg00580 and AtCg00690 and AtCg00700) or (ATTanz_1_CG10040 and ATTanz_1_CG10430 and ATTanz_1_CG10930 and ATTanz_1_CG10940 and ATTanz_1_1G15490 and ATTanz_1_1G42390 and ATTanz_1_1G59910 and ATTanz_1_1G70640 and ATTanz_1_2G14190 and ATTanz_1_2G29960 and ATTanz_1_3G30260 and ATTanz_1_4G28350 and ATTanz_1_5G66040 and AtCg00070 and AtCg00080 and AtCg00220 and AtCg00270 and AtCg00300 and AtCg00550 and AtCg00560 and AtCg00570 and AtCg00580 and AtCg00690 and AtCg00700) or (ATTanz_1_CG10110 and ATTanz_1_CG10540 and ATTanz_1_CG10730 and ATTanz_1_CG10940 and ATTanz_1_1G15490 and ATTanz_1_1G42390 and ATTanz_1_1G59910 and ATTanz_1_1G70640 and ATTanz_1_2G14190 and ATTanz_1_2G29960 and ATTanz_1_3G30260 and ATTanz_1_4G28350 and ATTanz_1_5G66040 and AtCg00070 and AtCg00080 and AtCg00220 and AtCg00270 and AtCg00300 and AtCg00550 and AtCg00560 and AtCg00570 and AtCg00580 and AtCg00690 and AtCg00700) or (ATTanz_1_CG10110 and ATTanz_1_CG10430 and ATTanz_1_CG10730 and ATTanz_1_CG11040 and ATTanz_1_1G15490 and ATTanz_1_1G42390 and ATTanz_1_1G59910 and ATTanz_1_1G70640 and ATTanz_1_2G14190 and ATTanz_1_2G29960 and ATTanz_1_3G30260 and ATTanz_1_4G28350 and ATTanz_1_5G66040 and AtCg00070 and AtCg00080 and AtCg00220 and AtCg00270 and AtCg00300 and AtCg00550 and AtCg00560 and AtCg00570 and AtCg00580 and AtCg00690 and AtCg00700) or (ATTanz_1_CG10040 and ATTanz_1_CG10500 and ATTanz_1_CG10730 and ATTanz_1_CG11040 and ATTanz_1_1G15490 and ATTanz_1_1G42390 and ATTanz_1_1G59910 and ATTanz_1_1G70640 and ATTanz_1_2G14190 and ATTanz_1_2G29960 and ATTanz_1_3G30260 and ATTanz_1_4G28350 and ATTanz_1_5G66040 and AtCg00070 and AtCg00080 and AtCg00220 and AtCg00270 and AtCg00300 and AtCg00550 and AtCg00560 and AtCg00570 and AtCg00580 and AtCg00690 and AtCg00700) or (ATTanz_1_CG10040 and ATTanz_1_CG10590 and ATTanz_1_CG10730 and ATTanz_1_CG10940 and ATTanz_1_1G15490 and ATTanz_1_1G42390 and ATTanz_1_1G59910 and ATTanz_1_1G70640 and ATTanz_1_2G14190 and ATTanz_1_2G29960 and ATTanz_1_3G30260 and ATTanz_1_4G28350 and ATTanz_1_5G66040 and AtCg00070 and AtCg00080 and AtCg00220 and AtCg00270 and AtCg00300 and AtCg00550 and AtCg00560 and AtCg00570 and AtCg00580 and AtCg00690 and AtCg00700) or (ATTanz_1_CG10190 and ATTanz_1_CG10430 and ATTanz_1_CG10730 and ATTanz_1_CG10940 and ATTanz_1_1G15490 and ATTanz_1_1G42390 and ATTanz_1_1G59910 and ATTanz_1_1G70640 and ATTanz_1_2G14190 and ATTanz_1_2G29960 and ATTanz_1_3G30260 and ATTanz_1_4G28350 and ATTanz_1_5G66040 and AtCg00070 and AtCg00080 and AtCg00220 and AtCg00270 and AtCg00300 and AtCg00550 and AtCg00560 and AtCg00570 and AtCg00580 and AtCg00690 and AtCg00700) or (ATTanz_1_CG10110 and ATTanz_1_CG10500 and ATTanz_1_CG10730 and ATTanz_1_CG10940 and ATTanz_1_1G15490 and ATTanz_1_1G42390 and ATTanz_1_1G59910 and ATTanz_1_1G70640 and ATTanz_1_2G14190 and ATTanz_1_2G29960 and ATTanz_1_3G30260 and ATTanz_1_4G28350 and ATTanz_1_5G66040 and AtCg00070 and AtCg00080 and AtCg00220 and AtCg00270 and AtCg00300 and AtCg00550 and AtCg00560 and AtCg00570 and AtCg00580 and AtCg00690 and AtCg00700) or (ATTanz_1_CG10040 and ATTanz_1_CG10540 and ATTanz_1_CG10730 and ATTanz_1_CG10940 and ATTanz_1_1G15490 and ATTanz_1_1G42390 and ATTanz_1_1G59910 and ATTanz_1_1G70640 and ATTanz_1_2G14190 and ATTanz_1_2G29960 and ATTanz_1_3G30260 and ATTanz_1_4G28350 and ATTanz_1_5G66040 and AtCg00070 and AtCg00080 and AtCg00220 and AtCg00270 and AtCg00300 and AtCg00550 and AtCg00560 and AtCg00570 and AtCg00580 and AtCg00690 and AtCg00700) or (ATTanz_1_CG10040 and ATTanz_1_CG10430 and ATTanz_1_CG10730 and ATTanz_1_CG11040 and ATTanz_1_1G15490 and ATTanz_1_1G42390 and ATTanz_1_1G59910 and ATTanz_1_1G70640 and ATTanz_1_2G14190 and ATTanz_1_2G29960 and ATTanz_1_3G30260 and ATTanz_1_4G28350 and ATTanz_1_5G66040 and AtCg00070 and AtCg00080 and AtCg00220 and AtCg00270 and AtCg00300 and AtCg00550 and AtCg00560 and AtCg00570 and AtCg00580 and AtCg00690 and AtCg00700) or (ATTanz_1_CG10110 and ATTanz_1_CG10430 and ATTanz_1_CG10730 and ATTanz_1_CG10940 and ATTanz_1_1G15490 and ATTanz_1_1G42390 and ATTanz_1_1G59910 and ATTanz_1_1G70640 and ATTanz_1_2G14190 and ATTanz_1_2G29960 and ATTanz_1_3G30260 and ATTanz_1_4G28350 and ATTanz_1_5G66040 and AtCg00070 and AtCg00080 and AtCg00220 and AtCg00270 and AtCg00300 and AtCg00550 and AtCg00560 and AtCg00570 and AtCg00580 and AtCg00690 and AtCg00700) or (ATTanz_1_CG10040 and ATTanz_1_CG10500 and ATTanz_1_CG10730 and ATTanz_1_CG10940 and ATTanz_1_1G15490 and ATTanz_1_1G42390 and ATTanz_1_1G59910 and ATTanz_1_1G70640 and ATTanz_1_2G14190 and ATTanz_1_2G29960 and ATTanz_1_3G30260 and ATTanz_1_4G28350 and ATTanz_1_5G66040 and AtCg00070 and AtCg00080 and AtCg00220 and AtCg00270 and AtCg00300 and AtCg00550 and AtCg00560 and AtCg00570 and AtCg00580 and AtCg00690 and AtCg00700) or (ATTanz_1_CG10040 and ATTanz_1_CG10430 and ATTanz_1_CG10730 and ATTanz_1_CG10940 and ATTanz_1_1G15490 and ATTanz_1_1G42390 and ATTanz_1_1G59910 and ATTanz_1_1G70640 and ATTanz_1_2G14190 and ATTanz_1_2G29960 and ATTanz_1_3G30260 and ATTanz_1_4G28350 and ATTanz_1_5G66040 and AtCg00070 and AtCg00080 and AtCg00220 and AtCg00270 and AtCg00300 and AtCg00550 and AtCg00560 and AtCg00570 and AtCg00580 and AtCg00690 and AtCg00700) or (ATTanz_1_CG10590 and ATTanz_1_CG11450 and ATTanz_1_CG11570 and ATTanz_1_CG12230 and ATTanz_1_1G15490 and ATTanz_1_1G42390 and ATTanz_1_1G59910 and ATTanz_1_1G70640 and ATTanz_1_2G14190 and ATTanz_1_2G29960 and ATTanz_1_3G30260 and ATTanz_1_4G14150 and ATTanz_1_5G66040 and AtCg00070 and AtCg00080 and AtCg00220 and AtCg00270 and AtCg00300 and AtCg00550 and AtCg00560 and AtCg00570 and AtCg00580 and AtCg00690 and AtCg00700) or (ATTanz_1_CG10540 and ATTanz_1_CG11450 and ATTanz_1_CG11570 and ATTanz_1_CG12230 and ATTanz_1_1G15490 and ATTanz_1_1G42390 and ATTanz_1_1G59910 and ATTanz_1_1G70640 and ATTanz_1_2G14190 and ATTanz_1_2G29960 and ATTanz_1_3G30260 and ATTanz_1_4G14150 and ATTanz_1_5G66040 and AtCg00070 and AtCg00080 and AtCg00220 and AtCg00270 and AtCg00300 and AtCg00550 and AtCg00560 and AtCg00570 and AtCg00580 and AtCg00690 and AtCg00700) or (ATTanz_1_CG10500 and ATTanz_1_CG11450 and ATTanz_1_CG11570 and ATTanz_1_CG12230 and ATTanz_1_1G15490 and ATTanz_1_1G42390 and ATTanz_1_1G59910 and ATTanz_1_1G70640 and ATTanz_1_2G14190 and ATTanz_1_2G29960 and ATTanz_1_3G30260 and ATTanz_1_4G14150 and ATTanz_1_5G66040 and AtCg00070 and AtCg00080 and AtCg00220 and AtCg00270 and AtCg00300 and AtCg00550 and AtCg00560 and AtCg00570 and AtCg00580 and AtCg00690 and AtCg00700) or (ATTanz_1_CG10590 and ATTanz_1_CG11350 and ATTanz_1_CG11570 and ATTanz_1_CG12230 and ATTanz_1_1G15490 and ATTanz_1_1G42390 and ATTanz_1_1G59910 and ATTanz_1_1G70640 and ATTanz_1_2G14190 and ATTanz_1_2G29960 and ATTanz_1_3G30260 and ATTanz_1_4G14150 and ATTanz_1_5G66040 and AtCg00070 and AtCg00080 and AtCg00220 and AtCg00270 and AtCg00300 and AtCg00550 and AtCg00560 and AtCg00570 and AtCg00580 and AtCg00690 and AtCg00700) or (ATTanz_1_CG10590 and ATTanz_1_CG11450 and ATTanz_1_CG11460 and ATTanz_1_CG12230 and ATTanz_1_1G15490 and ATTanz_1_1G42390 and ATTanz_1_1G59910 and ATTanz_1_1G70640 and ATTanz_1_2G14190 and ATTanz_1_2G29960 and ATTanz_1_3G30260 and ATTanz_1_4G14150 and ATTanz_1_5G66040 and AtCg00070 and AtCg00080 and AtCg00220 and AtCg00270 and AtCg00300 and AtCg00550 and AtCg00560 and AtCg00570 and AtCg00580 and AtCg00690 and AtCg00700) or (ATTanz_1_CG10540 and ATTanz_1_CG11350 and ATTanz_1_CG11570 and ATTanz_1_CG12230 and ATTanz_1_1G15490 and ATTanz_1_1G42390 and ATTanz_1_1G59910 and ATTanz_1_1G70640 and ATTanz_1_2G14190 and ATTanz_1_2G29960 and ATTanz_1_3G30260 and ATTanz_1_4G14150 and ATTanz_1_5G66040 and AtCg00070 and AtCg00080 and AtCg00220 and AtCg00270 and AtCg00300 and AtCg00550 and AtCg00560 and AtCg00570 and AtCg00580 and AtCg00690 and AtCg00700) or (ATTanz_1_CG10540 and ATTanz_1_CG11450 and ATTanz_1_CG11460 and ATTanz_1_CG12230 and ATTanz_1_1G15490 and ATTanz_1_1G42390 and ATTanz_1_1G59910 and ATTanz_1_1G70640 and ATTanz_1_2G14190 and ATTanz_1_2G29960 and ATTanz_1_3G30260 and ATTanz_1_4G14150 and ATTanz_1_5G66040 and AtCg00070 and AtCg00080 and AtCg00220 and AtCg00270 and AtCg00300 and AtCg00550 and AtCg00560 and AtCg00570 and AtCg00580 and AtCg00690 and AtCg00700) or (ATTanz_1_CG10430 and ATTanz_1_CG11450 and ATTanz_1_CG11570 and ATTanz_1_CG12230 and ATTanz_1_1G15490 and ATTanz_1_1G42390 and ATTanz_1_1G59910 and ATTanz_1_1G70640 and ATTanz_1_2G14190 and ATTanz_1_2G29960 and ATTanz_1_3G30260 and ATTanz_1_4G14150 and ATTanz_1_5G66040 and AtCg00070 and AtCg00080 and AtCg00220 and AtCg00270 and AtCg00300 and AtCg00550 and AtCg00560 and AtCg00570 and AtCg00580 and AtCg00690 and AtCg00700) or (ATTanz_1_CG10500 and ATTanz_1_CG11350 and ATTanz_1_CG11570 and ATTanz_1_CG12230 and ATTanz_1_1G15490 and ATTanz_1_1G42390 and ATTanz_1_1G59910 and ATTanz_1_1G70640 and ATTanz_1_2G14190 and ATTanz_1_2G29960 and ATTanz_1_3G30260 and ATTanz_1_4G14150 and ATTanz_1_5G66040 and AtCg00070 and AtCg00080 and AtCg00220 and AtCg00270 and AtCg00300 and AtCg00550 and AtCg00560 and AtCg00570 and AtCg00580 and AtCg00690 and AtCg00700) or (ATTanz_1_CG10590 and ATTanz_1_CG11250 and ATTanz_1_CG11570 and ATTanz_1_CG12230 and ATTanz_1_1G15490 and ATTanz_1_1G42390 and ATTanz_1_1G59910 and ATTanz_1_1G70640 and ATTanz_1_2G14190 and ATTanz_1_2G29960 and ATTanz_1_3G30260 and ATTanz_1_4G14150 and ATTanz_1_5G66040 and AtCg00070 and AtCg00080 and AtCg00220 and AtCg00270 and AtCg00300 and AtCg00550 and AtCg00560 and AtCg00570 and AtCg00580 and AtCg00690 and AtCg00700) or (ATTanz_1_CG10500 and ATTanz_1_CG11450 and ATTanz_1_CG11460 and ATTanz_1_CG12230 and ATTanz_1_1G15490 and ATTanz_1_1G42390 and ATTanz_1_1G59910 and ATTanz_1_1G70640 and ATTanz_1_2G14190 and ATTanz_1_2G29960 and ATTanz_1_3G30260 and ATTanz_1_4G14150 and ATTanz_1_5G66040 and AtCg00070 and AtCg00080 and AtCg00220 and AtCg00270 and AtCg00300 and AtCg00550 and AtCg00560 and AtCg00570 and AtCg00580 and AtCg00690 and AtCg00700) or (ATTanz_1_CG10590 and ATTanz_1_CG11360 and ATTanz_1_CG11450 and ATTanz_1_CG12230 and ATTanz_1_1G15490 and ATTanz_1_1G42390 and ATTanz_1_1G59910 and ATTanz_1_1G70640 and ATTanz_1_2G14190 and ATTanz_1_2G29960 and ATTanz_1_3G30260 and ATTanz_1_4G14150 and ATTanz_1_5G66040 and AtCg00070 and AtCg00080 and AtCg00220 and AtCg00270 and AtCg00300 and AtCg00550 and AtCg00560 and AtCg00570 and AtCg00580 and AtCg00690 and AtCg00700) or (ATTanz_1_CG10590 and ATTanz_1_CG11350 and ATTanz_1_CG11460 and ATTanz_1_CG12230 and ATTanz_1_1G15490 and ATTanz_1_1G42390 and ATTanz_1_1G59910 and ATTanz_1_1G70640 and ATTanz_1_2G14190 and ATTanz_1_2G29960 and ATTanz_1_3G30260 and ATTanz_1_4G14150 and ATTanz_1_5G66040 and AtCg00070 and AtCg00080 and AtCg00220 and AtCg00270 and AtCg00300 and AtCg00550 and AtCg00560 and AtCg00570 and AtCg00580 and AtCg00690 and AtCg00700) or (ATTanz_1_CG10540 and ATTanz_1_CG11250 and ATTanz_1_CG11570 and ATTanz_1_CG12230 and ATTanz_1_1G15490 and ATTanz_1_1G42390 and ATTanz_1_1G59910 and ATTanz_1_1G70640 and ATTanz_1_2G14190 and ATTanz_1_2G29960 and ATTanz_1_3G30260 and ATTanz_1_4G14150 and ATTanz_1_5G66040 and AtCg00070 and AtCg00080 and AtCg00220 and AtCg00270 and AtCg00300 and AtCg00550 and AtCg00560 and AtCg00570 and AtCg00580 and AtCg00690 and AtCg00700) or (ATTanz_1_CG10540 and ATTanz_1_CG11360 and ATTanz_1_CG11450 and ATTanz_1_CG12230 and ATTanz_1_1G15490 and ATTanz_1_1G42390 and ATTanz_1_1G59910 and ATTanz_1_1G70640 and ATTanz_1_2G14190 and ATTanz_1_2G29960 and ATTanz_1_3G30260 and ATTanz_1_4G14150 and ATTanz_1_5G66040 and AtCg00070 and AtCg00080 and AtCg00220 and AtCg00270 and AtCg00300 and AtCg00550 and AtCg00560 and AtCg00570 and AtCg00580 and AtCg00690 and AtCg00700) or (ATTanz_1_CG10540 and ATTanz_1_CG11350 and ATTanz_1_CG11460 and ATTanz_1_CG12230 and ATTanz_1_1G15490 and ATTanz_1_1G42390 and ATTanz_1_1G59910 and

Subsystem: Water-water cycle